A KEGG organism pathway
Organism: Bordetella bronchiseptica MO149 (Prokaryotes > Bacteria > Betaproteobacteria > Bordetella)
The steps and any description are KEGG's general ones. This genome's genes are matched to them by orthology.

Reaction sequence 1 (genes listed for only part of it)
Step 1: Phenylacetic acid => Phenylacetyl-CoA. ATP + Phenylacetic acid + CoA <=> AMP + Diphosphate + Phenylacetyl-CoA (R02539, EC 6.2.1.30). Catalysed by phenylacetate-CoA ligase: paaK (BN115_3215), BN115_0727.
Step 2: Phenylacetyl-CoA => 2-(1,2-Epoxy-1,2-dihydrophenyl)acetyl-CoA. Phenylacetyl-CoA + Oxygen + NADPH + H+ <=> 2-(1,2-Epoxy-1,2-dihydrophenyl)acetyl-CoA + H2O + NADP+ (R09838, EC 1.14.13.149). Catalysed by ring-1,2-phenylacetyl-CoA epoxidase subunit PaaA: paaA (BN115_3223); ring-1,2-phenylacetyl-CoA epoxidase subunit PaaB: paaB (BN115_3222); ring-1,2-phenylacetyl-CoA epoxidase subunit PaaC: paaC (BN115_3221); ring-1,2-phenylacetyl-CoA epoxidase subunit PaaD: paaD (BN115_3220); ring-1,2-phenylacetyl-CoA epoxidase subunit PaaE: paaE (BN115_3219).
Step 3: 2-(1,2-Epoxy-1,2-dihydrophenyl)acetyl-CoA <=> 2-Oxepin-2(3H)-ylideneacetyl-CoA (R09837, EC 5.3.3.18). Catalysed by 2-(1,2-epoxy-1,2-dihydrophenyl)acetyl-CoA isomerase: BN115_4388, BN115_3638, BN115_2812, paaG (BN115_3217), BN115_0611, BN115_2005, BN115_2835, BN115_3937.
Step 4: 2-Oxepin-2(3H)-ylideneacetyl-CoA => 3-Oxo-5,6-dehydrosuberyl-CoA semialdehyde. Reaction R09836. No gene is listed for this step.
Step 5: 3-Oxo-5,6-dehydrosuberyl-CoA semialdehyde => 3-Oxo-5,6-dehydrosuberyl-CoA. Reaction R09820. No gene is listed for this step.
Step 6: 3-Oxo-5,6-dehydrosuberyl-CoA => 5-Carboxy-2-pentenoyl-CoA. 3-Oxo-5,6-dehydrosuberyl-CoA + CoA <=> 5-Carboxy-2-pentenoyl-CoA + Acetyl-CoA (R09839, EC 2.3.1.223). Catalysed by 2-(1,2-epoxy-1,2-dihydrophenyl)acetyl-CoA isomerase: BN115_4388, BN115_3638, BN115_2812, paaG, BN115_0611, BN115_2005, BN115_2835, BN115_3937.
Step 7: 5-Carboxy-2-pentenoyl-CoA => (3S)-3-Hydroxyadipyl-CoA. 5-Carboxy-2-pentenoyl-CoA + H2O <=> (3S)-3-Hydroxyadipyl-CoA (R06942, EC 4.2.1.17). Catalysed by enoyl-CoA hydratase: BN115_4290.
Step 8: (3S)-3-Hydroxyadipyl-CoA => 3-Oxoadipyl-CoA. (3S)-3-Hydroxyadipyl-CoA + NAD+ <=> 3-Oxoadipyl-CoA + NADH + H+ (R06941, EC 1.1.1.157). Catalysed by 3-hydroxybutyryl-CoA dehydrogenase: BN115_0403, BN115_2676, paaH (BN115_4259).
Step 9: 3-Oxoadipyl-CoA => Succinyl-CoA. Reaction R00829. No gene is listed for this step.

Further reactions
  trans-Cinnamate => cis-3-(3-Carboxyethenyl)-3,5-cyclohexadiene-1,2-diol. trans-Cinnamate + Oxygen + NADH + H+ <=> cis-3-(3-Carboxyethenyl)-3,5-cyclohexadiene-1,2-diol + NAD+ (R06783, EC 1.14.12.19). Catalysed by 3-phenylpropionate/trans-cinnamate dioxygenase ferredoxin reductase component: BN115_0263, BN115_1535, BN115_1996, BN115_1053; 3-phenylpropionate/trans-cinnamate dioxygenase ferredoxin component: BN115_0264.
  trans-3-Hydroxycinnamate => trans-2,3-Dihydroxycinnamate. trans-3-Hydroxycinnamate + Oxygen + NADH + H+ <=> trans-2,3-Dihydroxycinnamate + H2O + NAD+ (R06787, EC 1.14.13.127). Catalysed by 3-(3-hydroxy-phenyl)propionate hydroxylase: BN115_0864.
  2-Hydroxy-6-ketononatrienedioate => 2-Hydroxy-2,4-pentadienoate. 2-Hydroxy-6-ketononatrienedioate + H2O <=> 2-Hydroxy-2,4-pentadienoate + Fumarate (R06789, EC 3.7.1.14). Catalysed by 2-hydroxy-6-oxonona-2,4-dienedioate hydrolase: mhpC (BN115_4448).
  2-Hydroxy-6-oxonona-2,4-diene-1,9-dioate => Succinate + 2-Hydroxy-2,4-pentadienoate. 2-Hydroxy-2,4-pentadienoate + Succinate <=> 2-Hydroxy-6-oxonona-2,4-diene-1,9-dioate + H2O (R02603, EC 3.7.1.14). Catalysed by 2-hydroxy-6-oxonona-2,4-dienedioate hydrolase: mhpC.
  3-(3-Hydroxyphenyl)propanoic acid => 3-(2,3-Dihydroxyphenyl)propanoate. 3-(3-Hydroxyphenyl)propanoic acid + Oxygen + NADH + H+ <=> 3-(2,3-Dihydroxyphenyl)propanoate + H2O + NAD+ (R06786, EC 1.14.13.127). Catalysed by 3-(3-hydroxy-phenyl)propionate hydroxylase: BN115_0864.
  Phenylpropanoate => cis-3-(Carboxy-ethyl)-3,5-cyclo-hexadiene-1,2-diol. Phenylpropanoate + Oxygen + NADH + H+ <=> cis-3-(Carboxy-ethyl)-3,5-cyclo-hexadiene-1,2-diol + NAD+ (R06782, EC 1.14.12.19). Catalysed by 3-phenylpropionate/trans-cinnamate dioxygenase ferredoxin reductase component: BN115_0263, BN115_1535, BN115_1996, BN115_1053; 3-phenylpropionate/trans-cinnamate dioxygenase ferredoxin component: BN115_0264.
  Phenylacetyl-CoA => Phenylacetic acid. Phenylacetyl-CoA + H2O <=> Phenylacetic acid + CoA (R09840, EC 3.1.2.-). Catalysed by acyl-CoA thioesterase: paaI (BN115_3216), BN115_4360.
  Phenylpyruvate <=> L-Phenylalanine. L-Phenylalanine + 2-Oxoglutarate <=> Phenylpyruvate + L-Glutamate (R00694, EC 2.6.1.1, 2.6.1.57, 2.6.1.9). Catalysed by aspartate aminotransferase: aatA (BN115_4399), aatB (BN115_0995), aspC (BN115_1845), BN115_3293, aatB (BN115_0661); histidinol-phosphate aminotransferase: hisC (BN115_4524), hisC (BN115_1980); aromatic-amino-acid transaminase: tyrB (BN115_1124), tyrB (BN115_2824).
  D-Phenylalanine => Phenylpyruvate. D-Phenylalanine + H2O + Quinone <=> Phenylpyruvate + Ammonia + Hydroquinone (R01374, EC 1.4.5.1). Catalysed by D-amino-acid dehydrogenase: BN115_3866, dadA (BN115_2099), dadA (BN115_1942), dadA3 (BN115_2366), BN115_2064.
  Phenylpyruvate => 2-Hydroxyphenylacetate. Phenylpyruvate + Oxygen <=> 2-Hydroxyphenylacetate + CO2 (R01372, EC 1.13.11.27). Catalysed by 4-hydroxyphenylpyruvate dioxygenase: bllY (BN115_3895).
  D-Phenylalanine <=> Phenylpyruvate. D-Phenylalanine + 2-Oxoglutarate <=> Phenylpyruvate + D-Glutamate (R01582, EC 2.6.1.21). Catalysed by D-alanine transaminase: BN115_0158, BN115_0319.
  2-Phenylacetamide => Phenylacetic acid. 2-Phenylacetamide + H2O <=> Phenylacetic acid + Ammonia (R02540, EC 3.5.1.4). Catalysed by amidase: BN115_4641, BN115_3800, BN115_2629, BN115_1769, BN115_0612.

Name of this pathway: Phenylalanine metabolism - Bordetella bronchiseptica MO149
KEGG pathway bbm00360
Class: Metabolism > Amino acid metabolism
